A KEGG organism pathway
Organism: Actinobacillus lignieresii (Prokaryotes > Bacteria > other Gammaproteobacteria > Actinobacillus)
Projected from a reference pathway through KEGG orthologs, so not all of it need apply to this organism.

## Reaction sequence 1 (genes listed for only part of it)
1. Nitrate => Nitrite. Nitrite + Acceptor + H2O <=> Nitrate + Reduced acceptor (R00798, EC 1.7.99.-). Catalysed by nitrate reductase (cytochrome): napA (NCTC10568_01829); nitrate reductase (cytochrome), electron transfer subunit: napB (NCTC10568_01826).
* Alternative to step 1: Nitrate => Nitrite. 2 Ferrocytochrome + Nitrate <=> 2 Ferricytochrome + Nitrite + H2O (R03071, EC 1.9.6.1). Catalysed by nitrate reductase (cytochrome): napA.
2. Nitrite => Nitric oxide. Nitric oxide + H2O + Ferricytochrome c <=> Nitrite + Ferrocytochrome c + H+ (R00783, EC 1.7.2.1). Catalysed by nitrite reductase (NO-forming): sufI2 (NCTC10568_02435). Alternatively: Nitric oxide + H2O + Oxidized azurin <=> Nitrite + Reduced azurin + H+ (R00785, EC 1.7.2.1). Catalysed by nitrite reductase (NO-forming): sufI2.
3. Nitric oxide => Nitrous oxide. Reaction R00294. No gene is listed for this step.
4. Nitrous oxide => Nitrogen. Reaction R02804. No gene is listed for this step.

## Further reactions
* Nitrite => Ammonia. Ammonia + 2 H2O + 6 Ferricytochrome c <=> Nitrite + 6 Ferrocytochrome c + 6 H+ (R05712, EC 1.7.2.2). Catalysed by nitrite reductase (cytochrome c-552): nrfA (NCTC10568_00118).

Name of this pathway: Nitrogen cycle - Actinobacillus lignieresii
KEGG pathway alig01310
Class: Pathway map
